A KEGG organism pathway
Organism: Agrobacterium sp. 13-2099-1-2 (Prokaryotes > Bacteria > Alphaproteobacteria > Agrobacterium)
Projected from a reference pathway through KEGG orthologs, so not all of it need apply to this organism.

[Reactions]
  L-Asparagine => L-Aspartate. L-Asparagine + H2O <=> L-Aspartate + Ammonia (R00485, EC 3.5.1.1). Catalysed by L-asparaginase: A6U84_17650; L-asparaginase / beta-aspartyl-peptidase: A6U84_15885.
  3-Cyano-L-alanine => gamma-Glutamyl-beta-cyanoalanine. 3-Cyano-L-alanine + L-Glutamate <=> gamma-Glutamyl-beta-cyanoalanine + H2O (R03970, EC 2.3.2.2). Catalysed by gamma-glutamyltranspeptidase / glutathione hydrolase: A6U84_14255, ggt (A6U84_24730).
  3-Aminopropiononitrile => gamma-Glutamyl-beta-aminopropiononitrile. 3-Aminopropiononitrile + L-Glutamate <=> gamma-Glutamyl-beta-aminopropiononitrile + H2O (R03971, EC 2.3.2.2). Catalysed by gamma-glutamyltranspeptidase / glutathione hydrolase: A6U84_14255, ggt.
  Dhurrin => (S)-4-Hydroxymandelonitrile. Dhurrin + H2O <=> (S)-4-Hydroxymandelonitrile + beta-D-Glucose (R10035, EC 3.2.1.21). Catalysed by beta-glucosidase: A6U84_20735.
  Glycine <=> L-Serine. 5,10-Methylenetetrahydrofolate + Glycine + H2O <=> Tetrahydrofolate + L-Serine (R00945, EC 2.1.2.1). Catalysed by glycine hydroxymethyltransferase: A6U84_04045.
  Prunasin => Mandelonitrile. Prunasin + H2O <=> Mandelonitrile + D-Glucose (R02558, EC 3.2.1.21). Catalysed by beta-glucosidase: A6U84_20735.
  Amygdalin => Prunasin. Prunasin + D-Glucose <=> Amygdalin + H2O (R02985, EC 3.2.1.21). Catalysed by beta-glucosidase: A6U84_20735.
  Lotaustralin => (2R)-2-Hydroxy-2-methylbutanenitrile. Lotaustralin + H2O <=> (2R)-2-Hydroxy-2-methylbutanenitrile + beta-D-Glucose (R10039, EC 3.2.1.21). Catalysed by beta-glucosidase: A6U84_20735.
  Linamarin => Acetone cyanohydrin. Linamarin + H2O <=> Acetone cyanohydrin + beta-D-Glucose (R10040, EC 3.2.1.21). Catalysed by beta-glucosidase: A6U84_20735.

This pathway is Cyanoamino acid metabolism - Agrobacterium sp. 13-2099-1-2.
KEGG pathway agrz00460
Class: Metabolism > Metabolism of other amino acids
